One subsystem of KBase model GCF_000177615.2, a genome-scale metabolic model of Candidatus Protofrankia datiscae: 5 reactions and 6 genes.
The model file names no subsystems; reactions are grouped by the subsystem or pathway that their identifiers have in BiGG, VMH, KEGG or MetaCyc, so a group may be only a fragment of its pathway.

- Glucose-1-phosphate + TTP <=> PPi + dTDPglucose in the cytosol. dTTP:alpha-D-glucose-1-phosphate thymidylyltransferase (EC 2.7.7.24), encoded by FSYMDG_RS05070.
- dTDPglucose => H2O + dTDP-4-oxo-6-deoxy-D-glucose in the cytosol. dTDPglucose 4,6-hydro-lyase (EC 4.2.1.46), encoded by FSYMDG_RS08425.
- dTDP-4-oxo-6-deoxy-D-glucose <=> dTDP-4-oxo-L-rhamnose in the cytosol. dTDP-4-dehydro-6-deoxy-D-glucose 3,5-epimerase (EC 5.1.3.13), encoded by FSYMDG_RS04825.
- NADP + dTDP-rhamnose <=> NADPH + H+ + dTDP-4-oxo-L-rhamnose in the cytosol. dTDP-6-deoxy-L-mannose:NADP+ 4-oxidoreductase (EC 1.1.1.133), encoded by FSYMDG_RS05080.
- H2O + Inositol 3-phosphate => Phosphate + L-Inositol in the cytosol. 1D-myo-Inositol 3-phosphate phosphohydrolase (EC 3.1.3.25), encoded by FSYMDG_RS08800 and FSYMDG_RS12880.

Subsystem: Streptomycin biosynthesis